AGORA2 Streptococcus agalactiae FSL C1 494: Pentose phosphate pathway
Organism: Streptococcus agalactiae FSL C1 494
18 reactions and 28 genes.

reaction | equation | compartment | EC | gene rule | PMID
5DGLCNR: 5-dehydro-D-gluconate reductase | 5-Dehydro-D-gluconate + H+ + NADPH <=> D-gluconate + NADP+ | cytosol | 1.1.1.69 | dhuD | -
DRBK: Deoxyribokinase | ATP + 2-deoxy-D-ribose => 2-deoxy-D-ribose 5-phosphate(2-) + ADP + H+ | cytosol | 2.7.1.15 | SAG0024_RS113935 or WP_000065863.1 | -
DRPAr: 2-Deoxy-D-ribose-5-phosphate acetaldehyde-lyase | 2-deoxy-D-ribose 5-phosphate(2-) <=> Acetaldehyde + Glyceraldehyde 3-phosphate | cytosol | 4.1.2.4 | SAG0024_RS115885 | -
EDA_R: 2-dehydro-3-deoxy-D-gluconate-6-phosphate | 2-Dehydro-3-deoxy-D-gluconate 6-phosphate <=> Glyceraldehyde 3-phosphate + Pyruvate | cytosol | 4.1.2.14 | 1154783.3.1116_1.peg or 1154783.3.1178_1.peg | -
TALA: Transaldolase | Glyceraldehyde 3-phosphate + Sedoheptulose 7-phosphate <=> D-Erythrose 4-phosphate + D-Fructose 6-phosphate | cytosol | 2.2.1.2 | 1154783.3.544_41.peg | -
FBA3: Sedoheptulose 1,7-bisphosphate D-glyceraldehyde-3-phosphate-lyase | Sedoheptulose 1,7-bisphosphate <=> Dihydroxyacetone phosphate + D-Erythrose 4-phosphate | cytosol | 4.1.2.13 | SAG0024_RS113895 | -
TKT2: Transketolase | D-Erythrose 4-phosphate + D-xylulose 5-phosphate(2-) <=> D-Fructose 6-phosphate + Glyceraldehyde 3-phosphate | cytosol | 2.2.1.1 | 1154783.3.1639_42.peg or 1154783.3.2070_44.peg or 1154783.3.2071_43.peg | -
TKT1: Transketolase | alpha-D-Ribose 5-phosphate + D-xylulose 5-phosphate(2-) <=> Glyceraldehyde 3-phosphate + Sedoheptulose 7-phosphate | cytosol | 2.2.1.1 | 1154783.3.1639_42.peg or 1154783.3.2070_44.peg or 1154783.3.2071_43.peg | -
PFK_3: ATPSedoheptulose 7-phosphate 1-phosphotransferase | ATP + Sedoheptulose 7-phosphate => ADP + H+ + Sedoheptulose 1,7-bisphosphate | cytosol | 2.7.1.11 | (WP_000820834.1 or SAG0024_RS118230) or SAG0024_RS120545 | -
r0570: 2-Deoxy-D-Ribose 1-Phosphate 1, 5-Phosphomutase Ec:5.4.2.7 | 2-Deoxy-D-ribose 1-phosphate <=> 2-deoxy-D-ribose 5-phosphate(2-) | cytosol | 5.4.2.7 | QOR44_RS05900 or SAG0024_RS09475 | -
HMR_9800: ATP:Sedoheptulose 1-Phosphotransferase | Sedoheptulose + ATP <=> Sedoheptulose 1-phosphate + ADP + H+ | cytosol | 2.7.1.3 | SAG0024_RS118185 | -
PPM: Phosphopentomutase | alpha-D-Ribose 1-phosphate <=> alpha-D-Ribose 5-phosphate | cytosol | 5.4.2.-, 5.4.2.2, 5.4.2.7 | SAG0024_RS09475 or QOR44_RS05900 | -
PRPPS: Phosphoribosylpyrophosphate Synthetase | ATP + alpha-D-Ribose 5-phosphate <=> AMP + H+ + 5-Phospho-alpha-D-ribose 1-diphosphate | cytosol | 2.7.6.1 | SAG0024_RS118995 or SAG0024_RS120280 | -
RPI: Ribose-5-Phosphate Isomerase | alpha-D-Ribose 5-phosphate <=> D-ribulose 5-phosphate(2-) | cytosol | 5.3.1.6 | 1154783.3.125_39.peg | -
RPE: Ribulose 5-Phosphate 3-Epimerase | D-ribulose 5-phosphate(2-) <=> D-xylulose 5-phosphate(2-) | cytosol | 5.1.3.1 | (WP_000106175.1 or SAG0024_RS116300) or (WP_000139157.1 or SAG0024_RS122105) | -
XU5PG3PL: D-Xylulose 5-phosphate D-glyceraldehyde-3-phosphate-lyase | phosphate + D-xylulose 5-phosphate(2-) => Acetyl phosphate + Glyceraldehyde 3-phosphate + H2O | cytosol | 4.1.2.22 | SAG0024_RS119840 or WP_001288411.1 | -
RBK: Ribokinase | ATP + D-ribose => ADP + H+ + alpha-D-Ribose 5-phosphate | cytosol | 2.7.1.15 | WP_000065863.1 or SAG0024_RS113935 | -
RBK_D: D-Ribulokinase | ATP + D-ribulose => ADP + H+ + D-ribulose 5-phosphate(2-) | cytosol | 2.7.1.47 | WP_000280430.1 or SAG0024_RS113385 | -